Path2Models BMID000000141549: Xylene degradation
Organism: Aquifex aeolicus (strain VF5)
3 reactions and 3 genes.
The model assigns no subsystems; reactions are grouped by the KEGG pathway of their KEGG reaction, so a group may be only a fragment of its pathway. Arrows are two-way because the pipeline did not curate directions.

1. R05297 (MNXR55808_i), EC 4.2.1.132, 4.2.1.80
   2-Hydroxy-cis-hex-2,4-dienoate + H2O <=> 4-hydroxy-2-oxohexanoate  (intracellular)
   KEGG R05297, R05864

2. R05298 (MNXR2998_i), EC 4.1.3.-, 4.1.3.39
   pyruvate + propanal <=> 4-hydroxy-2-oxohexanoate  (intracellular)
   Genes: MetaCyc_GJBH_1151_MONOMER
   KEGG R05298

3. acetaldehyde:NAD+ oxidoreductase (CoA-acetylating) (MNXR353_i), EC 1.2.1.10
   H(+) + NADH(2-) + acetyl-CoA(4-) <=> CoA + acetaldehyde + NAD(+)  (intracellular)
   Genes: MetaCyc_GJBH_148_MONOMER or MetaCyc_GJBH_170_MONOMER
   KEGG R00228